Lipopolysaccharide Biosynthesis / Recycling in Escherichia coli str. K-12 substr. MG1655
Subsystem of coculture (iGEM-IISERP/Dry-Lab-2021), a genome-scale metabolic model of Escherichia coli str. K-12 substr. MG1655. It holds 72 reactions and 59 genes.

- Sedoheptulose 7-phosphate -> D-Glycero-D-manno-heptose 7-phosphate in the cytosol. Sedoheptulose 7-phosphate isomerase, encoded by gmhA.
- ATP + D-Glycero-D-manno-heptose 7-phosphate -> H+ + ADP + D-Glycero-D-manno-heptose 1,7-bisphosphate in the cytosol. D-glycero-D-manno-heptose 7-phosphate kinase, encoded by hldE.
- H2O + D-Glycero-D-manno-heptose 1,7-bisphosphate -> Phosphate + D-Glycero-D-manno-heptose 1-phosphate in the cytosol. D-glycero-D-manno-heptose 1,7-bisphosphate phosphatase, encoded by gmhB.
- H+ + ATP + D-Glycero-D-manno-heptose 1-phosphate -> Diphosphate + ADP-D-glycero-D-manno-heptose in the cytosol. D-glycero-D-manno-hepose 1-phosphate adenyltransferase, encoded by hldE.
- ADP-D-glycero-D-manno-heptose -> ADP-L-glycero-D-manno-heptose in the cytosol. ADP-D-glycero-D-manno-heptose epimerase, encoded by rfaD.
- ADP-L-glycero-D-manno-heptose + Glucosyl-glucosyl-galactosyl-glucosyl-inner core oligosaccharide lipid A -> H+ + ADP + Core oligosaccharide lipid A in the cytosol. Heptosyltransferase IV (LPS core synthesis), encoded by waaU.
- ATP [cytosol] + H2O [cytosol] + Core oligosaccharide lipid A [cytosol] -> H+ [cytosol] + ADP [cytosol] + Phosphate [cytosol] + Core oligosaccharide lipid A [periplasm]. Core oligosaccharide lipid A transport via ABC system (periplasm), encoded by msbA.
- (O16 antigen)x4 undecaprenyl diphosphate + Core oligosaccharide lipid A -> Undecaprenyl diphosphate + H+ + (O16 antigen)x4 core oligosaccharide lipid A in the periplasm. O16 anitgen (x4) ligase (periplasm), encoded by waaL.
- ATP [cytosol] + H2O [cytosol] + (O16 antigen)x4 core oligosaccharide lipid A [periplasm] -> H+ [cytosol] + (O16 antigen)x4 core oligosaccharide lipid A [extracellular space] + ADP [cytosol] + Phosphate [cytosol]. O16 antigen (x4) core oligosaccharide lipid A transport via ABC system (periplasm to extracellular), encoded by lptG and lptF and lptC and lptB and lptA and lptD and lptE.
- Undecaprenyl diphosphate + Core oligosaccharide lipid A -> Core oligosaccharide lipid A diphosphate + Undecaprenyl phosphate in the periplasm. Lipid A core kinase (periplasm), encoded by lpxT.
- Core oligosaccharide lipid A diphosphate [periplasm] + ATP [cytosol] + H2O [cytosol] -> H+ [cytosol] + ADP [cytosol] + Phosphate [cytosol] + Core oligosaccharide lipid A diphosphate [extracellular space]. Core oligosaccharide lipid A diphosphate transport via ABC system (periplasm to extracellular), encoded by lptG and lptF and lptC and lptB and lptA and lptD and lptE.
- Undecaprenyl phosphate [periplasm] -> Undecaprenyl phosphate [cytosol]. Undecaprenyl phosphate transport (cytoplasm to periplasm), no gene assigned.
- Uridine 5''-diphospho-{beta}-4-deoxy-4-formamido-L-arabinose + Undecaprenyl phosphate -> Undecaprenyl phosphate-4-amino-4-formyl-L-arabinose + UDP in the cytosol. Undecaprenyl phosphate-L-Ara4FN transferase, encoded by arnC.
- Undecaprenyl phosphate-4-amino-4-formyl-L-arabinose + H2O -> Undecaprenyl phosphate-4-amino-4-deoxy-L-arabinose + Formate in the cytosol. Undecaprenyl phosphate-L-Ara4FN formylase, encoded by arnD.
- Undecaprenyl phosphate-4-amino-4-deoxy-L-arabinose [cytosol] -> Undecaprenyl phosphate-4-amino-4-deoxy-L-arabinose [periplasm]. Transport (cytoplasm to periplasm), encoded by arnF and arnE.
- Core oligosaccharide lipid A + Undecaprenyl phosphate-4-amino-4-deoxy-L-arabinose -> 4-Amino-4-deoxy-L-arabinose modified core oligosaccharide lipid A + Undecaprenyl phosphate in the periplasm. 4-amino-4-deoxy-L-arabinotransferase (LPS lipid A modification, periplasmic face of membrane)), encoded by arnT.
- ATP [cytosol] + 4-Amino-4-deoxy-L-arabinose modified core oligosaccharide lipid A [periplasm] + H2O [cytosol] -> H+ [cytosol] + ADP [cytosol] + Phosphate [cytosol] + 4-Amino-4-deoxy-L-arabinose modified core oligosaccharide lipid A [extracellular space]. Arabinose modified core oligosaccharide lipid A transport via ABC system (periplasm to extracellular), encoded by lptG and lptF and lptC and lptB and lptA and lptD and lptE.
- (enterobacterial common antigen)x4 undecaprenyl-diphosphate + Core oligosaccharide lipid A -> Undecaprenyl diphosphate + H+ + (enterobacterial common antigen)x4 core oligosaccharide lipid A in the periplasm. Enterobacterial common antigen (x4) O-antigen ligase (periplasm), encoded by waaL.
- ATP [cytosol] + (enterobacterial common antigen)x4 core oligosaccharide lipid A [periplasm] + H2O [cytosol] -> H+ [cytosol] + ADP [cytosol] + Phosphate [cytosol] + (enterobacterial common antigen)x4 core oligosaccharide lipid A [extracellular space]. Enterobacterial common antigen (x4) core oligosaccharide lipid A transport via ABC system (periplasm to extracellular), encoded by lptG and lptF and lptC and lptB and lptA and lptD and lptE.
- ATP [cytosol] + Core oligosaccharide lipid A [periplasm] + H2O [cytosol] -> H+ [cytosol] + ADP [cytosol] + Phosphate [cytosol] + Core oligosaccharide lipid A [extracellular space]. Core oligosaccharide lipid A transport via ABC system (periplasm to extracellular), encoded by lptE and lptA and lptG and lptB and lptC and lptD and lptF.
- H+ + Core oligosaccharide lipid A + Hexadecanoate (n-C16:0) -> Hepta-acylated core oligosaccharide lipid A (E. coli) + H2O in the extracellular space. Core oligosaccharide lipid A:hexadecanoate transferase (n-C16:0) (extracellular membrane), encoded by pagP.
- ADP-L-glycero-D-manno-heptose + KDO(2)-lipid (A) -> H+ + Heptosyl-kdo2-lipidA + ADP in the cytosol. Heptosyltransferase I (LPS core synthesis), encoded by waaC.
- ADP-L-glycero-D-manno-heptose + Heptosyl-kdo2-lipidA -> H+ + ADP + Heptosyl-heptosyl-kdo2-lipidA in the cytosol. Heptosyltransferase II (LPS core synthesis), encoded by waaF.
- Heptosyl-heptosyl-kdo2-lipidA + ATP -> H+ + Phospho-heptosyl-heptosyl-kdo2-lipidA + ADP in the cytosol. LPS heptose kinase I (LPS core synthesis), encoded by waaP.
- ADP-L-glycero-D-manno-heptose + Phospho-heptosyl-heptosyl-kdo2-lipidA -> Heptosyl-phospho-heptosyl-heptosyl-kdo2-lipidA + H+ + ADP in the cytosol. Heptosyltransferase III (LPS core synthesis), encoded by waaQ.
- Heptosyl-phospho-heptosyl-heptosyl-kdo2-lipidA + ATP -> Phospho-heptosyl-phospho-heptosyl-heptosyl-kdo2-lipidA + H+ + ADP in the cytosol. LPS heptose kinase II (LPS core synthesis), encoded by waaY.
- Phospho-heptosyl-phospho-heptosyl-heptosyl-kdo2-lipidA + CMP-3-deoxy-D-manno-octulosonate -> H+ + Kdo-phospho-heptosyl-phospho-heptosyl-heptosyl-kdo2-lipidA + CMP in the cytosol. 3-deoxy-D-manno-octulosonic acid transferase III (LPS core biosynthesis), encoded by waaZ.
- Kdo-phospho-heptosyl-phospho-heptosyl-heptosyl-kdo2-lipidA + DTDP-L-rhamnose -> H+ + Inner core oligosaccharide lipid A (E coli) + DTDP in the cytosol. Rhamnosyltransferase I (LPS core biosynthesis), encoded by waaS.
- Inner core oligosaccharide lipid A (E coli) + UDPglucose -> H+ + Glucosyl-inner core oligosaccharide lipid A + UDP in the cytosol. Glucosyltransferase I (LPS core synthesis), encoded by waaG.
- Glucosyl-inner core oligosaccharide lipid A + UDPglucose -> H+ + Galactosyl-glucosyl-inner core oligosaccharide lipid A + UDP in the cytosol. Galactosyltransferase I (LPS core synthesis), encoded by waaB.
- UDPglucose + Galactosyl-glucosyl-inner core oligosaccharide lipid A -> H+ + Glucosyl-galactosyl-glucosyl-inner core oligosaccharide lipid A + UDP in the cytosol. Glucosyltransferase II (LPS core synthesis), encoded by waaO.
- Glucosyl-galactosyl-glucosyl-inner core oligosaccharide lipid A + UDPglucose -> H+ + Glucosyl-glucosyl-galactosyl-glucosyl-inner core oligosaccharide lipid A + UDP in the cytosol. Glucosyltransferase III (LPS core synthesis), encoded by waaJ.
- Phosphoenolpyruvate + H2O + D-Arabinose 5-phosphate -> Phosphate + 3-Deoxy-D-manno-octulosonate 8-phosphate in the cytosol. 3-deoxy -D-manno-octulosonic -acid 8-phosphate synthase, encoded by kdsA.
- H2O + 3-Deoxy-D-manno-octulosonate 8-phosphate -> Phosphate + 3-Deoxy-D-manno-2-octulosonate in the cytosol. 3-deoxy-manno-octulosonate-8-phosphatase, encoded by kdsC.
- CTP + 3-Deoxy-D-manno-2-octulosonate -> Diphosphate + CMP-3-deoxy-D-manno-octulosonate in the cytosol. 3-deoxy-manno-octulosonate cytidylyltransferase, encoded by kdsB.
- CMP-3-deoxy-D-manno-octulosonate + 2,3,2'3'-Tetrakis(beta-hydroxymyristoyl)-D-glucosaminyl-1,6-beta-D-glucosamine 1,4'-bisphosphate -> H+ + CMP + KDO-lipid IV(A) in the cytosol. 3-deoxy-D-manno-octulosonic acid transferase, encoded by waaA.
- CMP-3-deoxy-D-manno-octulosonate + KDO-lipid IV(A) -> H+ + CMP + KDO(2)-lipid IV(A) in the cytosol. 3-deoxy-D-manno-octulosonic acid transferase, encoded by waaA.
- Dodecanoyl-ACP (n-C12:0ACP) + KDO(2)-lipid IV(A) -> KDO(2)-lipid IV(A) with laurate + Acyl carrier protein in the cytosol. Endotoxin Synthesis (lauroyl transferase), encoded by lpxL.
- UDP-N-acetyl-D-glucosamine + (R)-3-Hydroxytetradecanoyl-[acyl-carrier protein] <-> UDP-3-O-(3-hydroxytetradecanoyl)-N-acetylglucosamine + Acyl carrier protein in the cytosol. UDP-N-acetylglucosamine acyltransferase, encoded by acpP and lpxA.
- UDP-3-O-(3-hydroxytetradecanoyl)-N-acetylglucosamine + H2O -> Acetate + UDP-3-O-(3-hydroxytetradecanoyl)-D-glucosamine in the cytosol. UDP-3-O-acetylglucosamine deacetylase, encoded by lpxC.
- UDP-3-O-(3-hydroxytetradecanoyl)-D-glucosamine + (R)-3-Hydroxytetradecanoyl-[acyl-carrier protein] -> H+ + UDP-2,3-bis(3-hydroxytetradecanoyl)glucosamine + Acyl carrier protein in the cytosol. UDP-3-O-(3-hydroxymyristoyl)glucosamine acyltransferase, encoded by lpxD.
- UDP-2,3-bis(3-hydroxytetradecanoyl)glucosamine + H2O -> 2 H+ + UMP + 2,3-Bis(3-hydroxytetradecanoyl)-beta-D-glucosaminyl 1-phosphate in the cytosol. UDP-sugar hydrolase, encoded by lpxH.
- 2,3-Bis(3-hydroxytetradecanoyl)-beta-D-glucosaminyl 1-phosphate + UDP-2,3-bis(3-hydroxytetradecanoyl)glucosamine -> H+ + Lipid A Disaccharide + UDP in the cytosol. Lipid A disaccaride synthase, encoded by lpxB.
- ATP + Lipid A Disaccharide -> H+ + ADP + 2,3,2'3'-Tetrakis(beta-hydroxymyristoyl)-D-glucosaminyl-1,6-beta-D-glucosamine 1,4'-bisphosphate in the cytosol. Tetraacyldisaccharide 4'kinase, encoded by lpxK.
- KDO(2)-lipid IV(A) with laurate + Myristoyl-ACP (n-C14:0ACP) -> KDO(2)-lipid (A) + Acyl carrier protein in the cytosol. Endotoxin Synthesis (myristoyl transferase), encoded by lpxM.
- KDO(2)-lipid (A) [cytosol] + ATP [cytosol] + H2O [cytosol] -> H+ [cytosol] + ADP [cytosol] + Phosphate [cytosol] + KDO(2)-lipid (A) [periplasm]. Lipid A transport via ABC system (periplasm), encoded by msbA.
- KDO(2)-lipid (A) + Phosphatidylethanolamine (dihexadec-9enoyl, n-C16:1) -> Phosphoethanolamine KDO(2)-lipid (A) + 1,2-Diacyl-sn-glycerol (dihexadec-9-enoyl, n-C16:1) in the periplasm. Phosphoethanolamine transferase (c-C16:1), encoded by eptB.
- ATP [cytosol] + Phosphoethanolamine KDO(2)-lipid (A) [periplasm] + H2O [cytosol] -> H+ [cytosol] + ADP [cytosol] + Phosphate [cytosol] + Phosphoethanolamine KDO(2)-lipid (A) [extracellular space]. Phosphoethanolamine lipid A transport via ABC system (periplasm to extracellular), encoded by lptG and lptF and lptC and lptB and lptA and lptD and lptE.
- KDO(2)-lipid (A) [periplasm] + ATP [cytosol] + H2O [cytosol] -> H+ [cytosol] + ADP [cytosol] + Phosphate [cytosol] + KDO(2)-lipid (A) [extracellular space]. Lipid A transport via ABC system (periplasm to extracellular), encoded by lptG and lptF and lptC and lptB and lptA and lptD and lptE.
- H+ + KDO(2)-lipid (A) + Hexadecanoate (n-C16:0) -> Hepta-acylated KDO(2)-lipid (A) + H2O in the extracellular space. Lipid A:hexadecanoate transferase (n-C16:0) (extracellular membrane), encoded by pagP.
- KDO(2)-lipid (A) + Phosphatidylethanolamine (dioctadec-11-enoyl, n-C18:1) -> 1,2-Diacyl-sn-glycerol (dioctadec-11-enoyl, n-C18:1) + Phosphoethanolamine KDO(2)-lipid (A) in the periplasm. Phosphoethanolamine transferase (c-C16:1), encoded by eptB.
- Cis-hexadec-9-enoyl-[acyl-carrier protein] (n-C16:1) + KDO(2)-lipid IV(A) -> KDO(2)-lipid IV(A) with palmitoleoyl + Acyl carrier protein in the cytosol. Endotoxin Synthesis (palmitoleoyl ACP), encoded by lpxP.
- KDO(2)-lipid IV(A) with palmitoleoyl + Myristoyl-ACP (n-C14:0ACP) -> Cold adapted KDO(2)-lipid (A) + Acyl carrier protein in the cytosol. Endotoxin Synthesis (myristoyl transferase), encoded by lpxM.
- ATP [cytosol] + H2O [cytosol] + Cold adapted KDO(2)-lipid (A) [cytosol] -> H+ [cytosol] + Cold adapted KDO(2)-lipid (A) [periplasm] + ADP [cytosol] + Phosphate [cytosol]. Lipid (cold) A transport via ABC system (periplasm), encoded by msbA.
- Cold adapted KDO(2)-lipid (A) [periplasm] + ATP [cytosol] + H2O [cytosol] -> H+ [cytosol] + ADP [cytosol] + Cold adapted KDO(2)-lipid (A) [extracellular space] + Phosphate [cytosol]. Cold lipid A transport via ABC system (periplasm to extracellular), encoded by lptG and lptF and lptC and lptB and lptA and lptD and lptE.
- Undecaprenyl-diphospho N-acetylglucosamine-N-acetylmannosaminuronate-N-acetamido-4,6-dideoxy-D-galactose [cytosol] -> Undecaprenyl-diphospho N-acetylglucosamine-N-acetylmannosaminuronate-N-acetamido-4,6-dideoxy-D-galactose [periplasm]. Enterobacterial common antigen transferase (flippase, cytoplasm to periplasm), encoded by wzxE.
- 2 Undecaprenyl-diphospho N-acetylglucosamine-N-acetylmannosaminuronate-N-acetamido-4,6-dideoxy-D-galactose -> Undecaprenyl diphosphate + H+ + (enterobacterial common antigen)x2 undecaprenyl-diphosphate in the periplasm. Enterobacterial common antigen polymerase (periplasm), encoded by wzzE and wzyE.
- Undecaprenyl-diphospho N-acetylglucosamine-N-acetylmannosaminuronate-N-acetamido-4,6-dideoxy-D-galactose + (enterobacterial common antigen)x2 undecaprenyl-diphosphate -> Undecaprenyl diphosphate + H+ + (enterobacterial common antigen)x3 undecaprenyl-diphosphate in the periplasm. Enterobacterial common antigen polymerase (periplasm), encoded by wzzE and wzyE.
- (enterobacterial common antigen)x3 undecaprenyl-diphosphate + Undecaprenyl-diphospho N-acetylglucosamine-N-acetylmannosaminuronate-N-acetamido-4,6-dideoxy-D-galactose -> (enterobacterial common antigen)x4 undecaprenyl-diphosphate + Undecaprenyl diphosphate + H+ in the periplasm. Enterobacterial common antigen polymerase (periplasm), encoded by wzzE and wzyE.
- Acetyl-CoA + Rhamanosyl-N-acetylglucosamyl-undecaprenyl diphosphate -> CoA + O-acetyl-rhamanosyl-N-acetylglucosamyl-undecaprenyl diphosphate in the cytosol. Rhamanosyl-N-acetylglucosamyl-undecaprenyl diphosphate O-acetyltransferase (LPS O16 antigen biosynthesis), encoded by wbbJ.
- UDPglucose + O-acetyl-rhamanosyl-N-acetylglucosamyl-undecaprenyl diphosphate -> H+ + Glucosyl-O-acetyl-rhamanosyl-N-acetylglucosamyl-undecaprenyl diphosphate + UDP in the cytosol. Glucosyltransferase I (LPS O16 antigen biosynthesis), encoded by wbbK.
- Glucosyl-O-acetyl-rhamanosyl-N-acetylglucosamyl-undecaprenyl diphosphate + UDP-D-galacto-1,4-furanose -> H+ + Galactofuranosyl-glucosyl-O-acetyl-rhamanosyl-N-acetylglucosamyl-undecaprenyl diphosphate + UDP in the cytosol. Galactofuranosyltransferase (LPS O16 antigen biosynthesis), encoded by wbbI.
- UDPglucose + Galactofuranosyl-glucosyl-O-acetyl-rhamanosyl-N-acetylglucosamyl-undecaprenyl diphosphate -> H+ + O16 antigen undecaprenyl diphosphate + UDP in the cytosol. Glucosyltransferase II (LPS O16 antigen biosynthesis), no gene assigned.
- O16 antigen undecaprenyl diphosphate [cytosol] -> O16 antigen undecaprenyl diphosphate [periplasm]. O16 antigen (flippase, cytoplasm to periplasm), encoded by rfbX.
- O16 antigen undecaprenyl diphosphate + (O16 antigen)x2 undecaprenyl diphosphate -> Undecaprenyl diphosphate + H+ + (O16 antigen)x3 undecaprenyl diphosphate in the periplasm. O16 antigen polymerase (periplasm), encoded by wzzB and wbbH.
- O16 antigen undecaprenyl diphosphate + (O16 antigen)x3 undecaprenyl diphosphate -> Undecaprenyl diphosphate + H+ + (O16 antigen)x4 undecaprenyl diphosphate in the periplasm. O16 antigen polymerase (periplasm), encoded by wzzB and wbbH.
- 2 O16 antigen undecaprenyl diphosphate -> Undecaprenyl diphosphate + H+ + (O16 antigen)x2 undecaprenyl diphosphate in the periplasm. O16 antigen polymerase (periplasm), encoded by wzzB and wbbH.
- NAD+ + UDP-D-glucuronate -> UDP-4-keto-pyranose + NADH + CO2 in the cytosol. UDP-glucuronate C-4'' decarboxylase, encoded by arnA.
- L-Glutamate + UDP-4-keto-pyranose <-> 2-Oxoglutarate + Uridine 5''-diphospho-{beta}-4-deoxy-4-amino-L-arabinose in the cytosol. UDP-4''-ketopentose:UDP-4-amino-4-deoxy-L-arabinose aminotransferase, encoded by arnB.
- 10-Formyltetrahydrofolate + Uridine 5''-diphospho-{beta}-4-deoxy-4-amino-L-arabinose -> H+ + 5,6,7,8-Tetrahydrofolate + Uridine 5''-diphospho-{beta}-4-deoxy-4-formamido-L-arabinose in the cytosol. UDP-L-Ara4N formyltransferase, encoded by arnA.
- ATP [cytosol] + KDO(2)-lipid IV(A) [periplasm] + H2O [cytosol] -> H+ [cytosol] + ADP [cytosol] + Phosphate [cytosol] + KDO(2)-lipid IV(A) [extracellular space]. KDO(2)-lipid IV A transport via ABC system (periplasm to extracellular), encoded by lptG and lptF and lptC and lptB and lptA and lptD and lptE.
- 3-hydroxybenzoyl-CoA + H2O -> 3-Hydroxybenzoate + CoA in the cytosol. 3-hydroxybenzoyl-CoA thioesterase, encoded by entH.